One subsystem of EMBL GEMs Staphylococcus epidermidis ATCC 12228, a genome-scale metabolic model of Staphylococcus epidermidis ATCC 12228: 19 reactions and 11 genes.
The model file names no subsystems; reactions are grouped by the subsystem or pathway that their identifiers have in BiGG, VMH, KEGG or MetaCyc, so a group may be only a fragment of its pathway.

1. Homoserine O trans acetylase, EC 2.3.1.31
   Acetyl-CoA + L-Homoserine ⇌ CoA + O Acetyl L homoserine  (cytosol)
   Genes: NP_763566.1

2. Metb1, EC 2.5.1.48
   L-Cysteine + O Acetyl L homoserine → Acetate + L-Cystathionine + H+  (cytosol)

3. Cystathionine b-lyase, EC 4.4.1.8
   L-Cystathionine + H2O → L-Homocysteine + Ammonium + Pyruvate  (cytosol)
   Genes: NP_765935.1

4. Homocysteine S-methyltransferase, EC 2.1.1.10
   S-Adenosyl-L-methionine + L-Homocysteine → S-Adenosyl-L-homocysteine + H+ + L-Methionine  (cytosol)
   Genes: NP_765936.1

5. S-adenosylhomocysteine nucleosidase, EC 3.2.2.9
   S-Adenosyl-L-homocysteine + H2O → Adenine + S-Ribosyl-L-homocysteine  (cytosol)
   Genes: NP_764840.1

6. S-ribosylhomocysteine cleavage enzyme, EC 4.4.1.21
   S-Ribosyl-L-homocysteine → 4,5-dihydroxy-2,3-pentanedione + L-Homocysteine  (cytosol)
   Genes: NP_765287.1

7. 4,5-dihydroxy-2,3-pentanedione cyclization (spontaneous)
   4,5-dihydroxy-2,3-pentanedione → (2R,4S)-2-methyl-2,4-dihydroxydihydrofuran-3-one  (cytosol)
   Genes: none (spontaneous)

8. (2R,4S)-2-methyl-2,3,3,4-tetrahydroxytetrahydrofuran synthesis (spontaneous)
   H2O + (2R,4S)-2-methyl-2,4-dihydroxydihydrofuran-3-one → (2R,4S)-2-methyl-2,3,3,4-tetrahydroxytetrahydrofuran  (cytosol)
   Genes: none (spontaneous)

9. Methionine synthase, EC 2.1.1.13
   5-Methyltetrahydrofolate + L-Homocysteine → H+ + L-Methionine + 5,6,7,8-Tetrahydrofolate  (cytosol)
   Genes: NP_765936.1 and NP_765937.1

10. Methionine adenosyltransferase, EC 2.5.1.6
   ATP + H2O + L-Methionine → S-Adenosyl-L-methionine + Phosphate + Diphosphate  (cytosol)
   Genes: NP_765013.1

11. Cytosine 5 methyltransferase, EC 2.1.1.37
   S-Adenosyl-L-methionine + Cytosine ⇌ S-Adenosyl-L-homocysteine + H+ + 5-Methylcytosine  (cytosol)

12. Methionine g lyase, EC 4.4.1.11
   H2O + L-Methionine → 2-Oxobutanoate + Ammonium + Methanethiol  (cytosol)
   Genes: NP_764540.1

13. Methionine oxidation (spontaneous)
   Hydrogen peroxide + L-Methionine → H2O + L-Methionine Sulfoxide  (cytosol)
   Genes: none (spontaneous)

14. L-methionine-S-oxide reductase, EC 1.8.4.14
   L-Methionine Sulfoxide + Reduced thioredoxin → H2O + L-Methionine + Oxidized thioredoxin  (cytosol)
   Genes: NP_764671.1

15. Methionine oxidation 2 (spontaneous)
   Hydrogen peroxide + L-Methionine → H2O + L-methionine-R-sulfoxide  (cytosol)
   Genes: none (spontaneous)

16. L-methionine-R-sulfoxide reductase, EC 1.8.4.14
   L-methionine-R-sulfoxide + Reduced thioredoxin → H2O + L-Methionine + Oxidized thioredoxin  (cytosol)
   Genes: NP_764671.1

17. Homoserine O-succinyltransferase, EC 2.3.1.46
   L-Homoserine + Succinyl-CoA → CoA + O-Succinyl-L-homoserine  (cytosol)

18. O-succinylhomoserine lyase (L-cysteine), EC 2.5.1.48
   L-Cysteine + O-Succinyl-L-homoserine → L-Cystathionine + H+ + Succinate  (cytosol)
   Genes: NP_765934.1

19. O succinylhomoserine lyase  elimination   reversible, EC 4.2.99.9
   H2O + O-Succinyl-L-homoserine → 2-Oxobutanoate + H+ + Ammonium + Succinate  (cytosol)
   Genes: NP_765878.1

Subsystem: Methionine Metabolism